LF_bin_16_pep (JianfengLiu1/Biohydrogen_GEMs_iMeta): genome-scale metabolic model of an organism or community that the file does not name
File LF_bin_16_pep.xml in the GitHub repository JianfengLiu1/Biohydrogen_GEMs_iMeta.

The model has 782 reactions, 600 metabolites and 243 genes. Metabolites by compartment: cytosol 458, extracellular space 88, periplasm 54.
The model file names no subsystems; reactions are grouped by the subsystem or pathway that their identifiers have in BiGG, VMH, KEGG or MetaCyc, so a group may be only a fragment of its pathway.

Subsystems (reactions, genes):
- Reactions with no subsystem: 97, 4
- Cofactor and Prosthetic Group Biosynthesis: 64, 34
- Nucleotide Salvage Pathway: 53, 16
- Transport: 41, 12
- Transport, Inner Membrane: 36, 6
- Alternate Carbon Metabolism: 28, 25
- Glycerophospholipid metabolism: 22, 5
- Cell Envelope Biosynthesis: 22, 12
- Amino Acid Metabolism: 21, 6
- Purine and Pyrimidine Biosynthesis: 18, 14
- Transport, Outer Membrane Porin: 17, 0
- Glycolysis / Gluconeogenesis: 17, 19
- Arginine and proline metabolism: 14, 8
- Transport, extracellular: 14, 1
- Tyrosine, Tryptophan, and Phenylalanine Metabolism: 14, 11
- Valine, leucine, and isoleucine metabolism: 12, 10
- Inorganic Ion Transport and Metabolism: 12, 5
- Pentose phosphate pathway: 12, 8
- Pyruvate metabolism: 10, 9
- Histidine metabolism: 10, 7
- Murein Recycling: 9, 2
- Nucleotide Metabolism: 9, 2
- Folate Metabolism: 9, 7
- Glycine and Serine Metabolism: 8, 7
- Murein Biosynthesis: 8, 5
- Citric Acid Cycle: 8, 7
- Cysteine Metabolism: 8, 8
- Purine metabolism: 8, 4
- Methionine Metabolism: 8, 5
- Oxidative Phosphorylation: 8, 7
- Cofactor and Prosthetic Group Metabolism: 7, 5
- Nucleotides and nucleic acids: 6, 2
- Fructose and mannose metabolism: 6, 6
- Metabolite Repair: 6, 1
- Membrane Lipid Metabolism: 5, 2
- Threonine and Lysine Metabolism: 5, 3
- Pyrimidine metabolism: 5, 2
- Pentose and glucuronate interconversions: 4, 1
- Butanoate metabolism: 4, 1
- Nucleotides: 4, 2
- Amino acids and related molecules: 4, 2
- Vitamins and Cofactor Biosynthesis: 4, 2
- Central Metabolism: 3, 3
- Exchange and demand reactions: 3, 0
- Alanine and Aspartate Metabolism: 3, 5
- Transport, Outer Membrane: 3, 0
- Galactose metabolism: 3, 2
- Folate biosynthesis: 3, 2
- Polyprenyl Metabolism: 3, 1
- Fatty acid activation: 3, 1
- Fatty Acid Metabolism: 3, 0
- Glycine, serine and threonine metabolism: 3, 3
- Glyoxylate Metabolism: 3, 2
- Nitrogen metabolism: 3, 1
- ATP-driven transport: 3, 2
- Secondary transporters: 2, 0
- Purine metabolism (De novo): 2, 2
- Nicotinate and nicotinamide metabolism: 2, 0
- Aromatic Compound degradation: 2, 0
- Iron uptake and metabolism: 2, 0
- One carbon pool by folate: 2, 1
- Glutamate metabolism: 2, 2
- Amino acid metabolism: Valine, Leucine and Isoleucine biosynthesis: 2, 0
- Fatty acid synthesis: 2, 2
- Channel-type facilitator: 2, 0
- NAD Metabolism: 2, 1
- Biomass and maintenance functions: 2, 1
- Gluconeogenesis: 2, 0
- Anaplerotic Reactions: 2, 3
- Urea cycle and metabolism of amino groups: 1, 0
- Lysine biosynthesis: 1, 1
- IMP Biosynthesis: 1, 1
- Stickland Reaction: 1, 1
- Glycerolipid metabolism: 1, 1
- Sulfur metabolism: 1, 0
- Ubiquinone Biosynthesis: 1, 0
- Cofactor and Prosthetic Group Biosynthesis, Pantothenate and CoA Biosynthesis: 1, 1
- Alanine, aspartate and glutamate metabolism: 1, 1
- Membrane bioenergetics: 1, 0
- Alternate Carbon and Nitrogen source, D Amino acids Metabolism: 1, 0
- Fatty Acid Degradation: 1, 1
- Energy Metabolism: 1, 1
- Cholesterol metabolism: 1, 1
- Glyoxylate and dicarboxylate metabolism: 1, 1
- Photorespiration/Glyoxylate Degredation: 1, 1
- Riboflavin metabolism: 1, 1
- Transport, ABC system: 1, 0
- Citrate cycle (TCA cycle): 1, 1
- Lipids: 1, 2
- Fatty acid elongation: 1, 2
- Cofactor and Prosthetic Group Biosynthesis, Terpenoid backbone biosynthesis: 1, 0
- Cysteine and methionine metabolism: 1, 1
- Other: 1, 0
- Valine, leucine and isoleucine degradation: 1, 1
- Glycolysis: 1, 1
- TCA cycle: 1, 1
- Translation: 1, 1
- Carbohydrate Metabolism: 1, 0
- Oxidoreduction of electron transfer metabolites: 1, 0
- Energy Production and Conversion: 1, 0
- Phosphate and sulfur: 1, 0
- Transport of unknown mechanism: 1, 0
- Nucleotide interconversion: 1, 0
- Tryptophan metabolism: 1, 1
- Aminosugar metabolism: 1, 1
- Cell Wall/Membrane/Envelope Metabolism: 1, 1
- Amino sugar and nucleotide sugar metabolism: 1, 1

Biomass reaction Biomass reaction: 0.000223 10-Formyltetrahydrofolate + 0.513689 L-Alanine + 0.000223 S-Adenosyl-L-methionine + 0.295792 L-Arginine + 0.241055 L-Asparagine + 0.241055 L-Aspartate + 54.1248 ATP + 0.005205 Calcium + 0.005205 Chloride + 0.000576 Coenzyme A + 0.0001 Co2+ + 0.133508 CTP + 0.000709 Copper + 0.09158 L-Cysteine + 0.026166 DATP + 0.027017 DCTP + 0.027017 DGTP + 0.026166 DTTP + 0.000223 Flavin adenine dinucleotide oxidized + 0.006715 Fe2+ + 0.007808 Iron (Fe3+) + 0.26316 L-Glutamine + 0.26316 L-Glutamate + 0.612638 Glycine + 0.215096 GTP + 48.6015 H2O + 0.094738 L-Histidine + 0.290529 L-Isoleucine + 0.195193 Potassium + 0.450531 L-Leucine + 0.343161 L-Lysine + 0.153686 L-Methionine + 0.008675 Magnesium + 0.000223 5,10-Methylenetetrahydrofolate + 0.000691 Manganese + 0.0001 Menaquinol 8 + 0.001831 Nicotinamide adenine dinucleotide + 0.000447 Nicotinamide adenine dinucleotide phosphate + 0.185265 L-Phenylalanine + 0.221055 L-Proline + 0.000223 Pyridoxal 5'-phosphate + 0.000223 Riboflavin C17H20N4O6 + 0.215792 L-Serine + 0.004338 Sulfate + 0.000223 5,6,7,8-Tetrahydrofolate + 0.000223 Thiamine diphosphate + 0.253687 L-Threonine + 0.056843 L-Tryptophan + 0.137896 L-Tyrosine + 0.1 Undecaprenyl-diphospho-N-acetylmuramoyl-(N-acetylglucosamine)-L-ala-D-glu-meso-2,6-diaminopimeloyl-D-ala-D-ala + 0.144104 UTP + 0.423162 L-Valine + 0.000341 Zinc => 53.95 ADP + 53.95 H+ + 53.9457 Phosphate + 0.773903 Diphosphate